AGORA2 Dietzia cinnamea NBRC 102147: Heme synthesis
Organism: Dietzia cinnamea NBRC 102147
10 reactions and 10 genes.

reaction | equation | compartment | EC | gene rule | PMID
glutamate-1-semialdehyde aminotransferase | L-Glutamate 1-semialdehyde ⇌ 5-Amino-4-oxopentanoate | cytosol | 5.4.3.8 | DCI01S_RS03700 | -
Porphobilinogen Synthase | 2 5-Amino-4-oxopentanoate → 2 H2O + H+ + Porphobilinogen | cytosol | 4.2.1.24 | DCI01S_RS03675 | -
Hydroxymethylbilane Synthase | H2O + 4 Porphobilinogen → Hydroxymethylbilane + 4 Ammonium | cytosol | 2.5.1.61, 4.3.1.8 | DCI01S_RS03665 | -
Uroporphyrinogen-Iii Synthase | Hydroxymethylbilane → H2O + Uroporphyrinogen III | cytosol | 4.2.1.75 | DCI01S_RS11335 or DCI01S_RS03670 | -
Uroporphyrinogen Decarboxylase (Uroporphyrinogen Iii) | 4 H+ + Uroporphyrinogen III → 4 CO2 + Coproporphyrinogen III | cytosol | 4.1.1.37 | DCI01S_RS01935 | -
Coproporphyrinogen Oxidase (O2 Required) | Coproporphyrinogen III + 2 H+ + O2 → 2 CO2 + 2 H2O + Protoporphyrinogen IX | cytosol | 1.3.3.3 | DCI01S_RS13240 | -
protoporphyrin hydrolase | 3 O2 + 2 Protoporphyrinogen IX → 6 H2O + 2 Protoporphyrin | cytosol | 1.3.3.4 | DCI01S_RS01930 | -
Ferrochelatase, Cytosol | Fe2+ + Protoporphyrin → 2 H+ + Protoheme | cytosol | - | DCI01S_RS12875 | -
Heme O synthase | Farnesyl diphosphate + H2O + Protoheme → Heme O + Diphosphate | cytosol | 2.5.1.- | DCI01S_RS10615 | -
uroporphyrinogen decarboxylase (uroporphyrinogen I) | UroporphyrinogenI + 4 H+ → 4 CO2 + Coproporphyrinogen I | cytosol | 4.1.1.37 | DCI01S_RS01935 | -

Genes: DCI01S_RS13240, DCI01S_RS12875, DCI01S_RS03700, DCI01S_RS10615, DCI01S_RS03665, DCI01S_RS03675, DCI01S_RS01930, DCI01S_RS11335, DCI01S_RS03670, DCI01S_RS01935